A KEGG organism pathway
Organism: Maribacter sp. MJ134 (Prokaryotes > Bacteria > Bacteroidota > Maribacter)
The steps and any description are KEGG's general ones. This genome's genes are matched to them by orthology.
Only part of this genome's gene assignments is listed here.

[Reaction sequence 1]
(1) Phosphoenolpyruvate + CO2 => Oxaloacetate. Orthophosphate + Oxaloacetate <=> H2O + Phosphoenolpyruvate + CO2 (R00345, EC 4.1.1.31). Catalysed by phosphoenolpyruvate carboxylase: EJ994_01460.
(2) Oxaloacetate => (S)-Malate. (S)-Malate + NAD+ <=> Oxaloacetate + NADH + H+ (R00342, EC 1.1.1.37). Catalysed by malate dehydrogenase: EJ994_08685.

[Reaction sequence 2 (genes listed for only part of it)]
(1) CO2 + D-Ribulose 1,5-bisphosphate => 3-Phospho-D-glycerate. Reaction R00024.
(2) 3-Phospho-D-glycerate => 3-Phospho-D-glyceroyl phosphate. ATP + 3-Phospho-D-glycerate <=> ADP + 3-Phospho-D-glyceroyl phosphate (R01512, EC 2.7.2.3). Catalysed by phosphoglycerate kinase: EJ994_13160.
(3) 3-Phospho-D-glyceroyl phosphate => D-Glyceraldehyde 3-phosphate. D-Glyceraldehyde 3-phosphate + Orthophosphate + NAD+ <=> 3-Phospho-D-glyceroyl phosphate + NADH + H+ (R01061, EC 1.2.1.12). Catalysed by glyceraldehyde 3-phosphate dehydrogenase (phosphorylating): gap (EJ994_01270), EJ994_03690, gap (EJ994_06700).
(4) D-Glyceraldehyde 3-phosphate <=> Glycerone phosphate (R01015, EC 5.3.1.1). Catalysed by triosephosphate isomerase (TIM): EJ994_08535.
(5) D-Glyceraldehyde 3-phosphate + Glycerone phosphate => D-Fructose 1,6-bisphosphate. D-Fructose 1,6-bisphosphate <=> Glycerone phosphate + D-Glyceraldehyde 3-phosphate (R01068, EC 4.1.2.13). Catalysed by fructose-bisphosphate aldolase, class II: EJ994_00920.
(6) D-Fructose 1,6-bisphosphate => D-Fructose 6-phosphate. D-Fructose 1,6-bisphosphate + H2O <=> D-Fructose 6-phosphate + Orthophosphate (R00762, EC 3.1.3.11). Catalysed by fructose-1,6-bisphosphatase I: EJ994_11445.
(7) D-Fructose 6-phosphate + D-Glyceraldehyde 3-phosphate <=> D-Erythrose 4-phosphate + D-Xylulose 5-phosphate (R01067, EC 2.2.1.1). Catalysed by transketolase: EJ994_02630.
(8) D-Erythrose 4-phosphate + Glycerone phosphate => Sedoheptulose 1,7-bisphosphate. Sedoheptulose 1,7-bisphosphate <=> Glycerone phosphate + D-Erythrose 4-phosphate (R01829, EC 4.1.2.13). Catalysed by fructose-bisphosphate aldolase, class II: EJ994_00920.
(9) From the product of step 7: D-Erythrose 4-phosphate + D-Fructose 6-phosphate => Sedoheptulose 7-phosphate + D-Glyceraldehyde 3-phosphate. Sedoheptulose 7-phosphate + D-Glyceraldehyde 3-phosphate <=> D-Erythrose 4-phosphate + D-Fructose 6-phosphate (R08575, EC 2.2.1.2). Catalysed by transaldolase: fsa (EJ994_02635).
(10) From the product of step 8: Sedoheptulose 1,7-bisphosphate => Sedoheptulose 7-phosphate. Reaction R01845.
(11) Sedoheptulose 7-phosphate + D-Glyceraldehyde 3-phosphate <=> D-Ribose 5-phosphate + D-Xylulose 5-phosphate (R01641, EC 2.2.1.1). Catalysed by transketolase: EJ994_02630.
(12) D-Ribose 5-phosphate <=> D-Ribulose 5-phosphate (R01056, EC 5.3.1.6). Catalysed by ribose 5-phosphate isomerase B: EJ994_13270.
(13) From the product of step 11: D-Xylulose 5-phosphate => D-Ribulose 5-phosphate. D-Ribulose 5-phosphate <=> D-Xylulose 5-phosphate (R01529, EC 5.1.3.1). Catalysed by ribulose-phosphate 3-epimerase: EJ994_00870.
(14) D-Ribulose 5-phosphate => D-Ribulose 1,5-bisphosphate. Reaction R01523.

[Further reactions]
  Oxaloacetate => Phosphoenolpyruvate. ATP + Oxaloacetate <=> ADP + Phosphoenolpyruvate + CO2 (R00341, EC 4.1.1.49). Catalysed by phosphoenolpyruvate carboxykinase (ATP): pckA (EJ994_15560).
  (S)-Malate <=> Pyruvate + CO2. (S)-Malate + NADP+ <=> Pyruvate + CO2 + NADPH + H+ (R00216, EC 1.1.1.40). Catalysed by malate dehydrogenase (oxaloacetate-decarboxylating)(NADP+): EJ994_09840.

This pathway is Carbon fixation in photosynthetic organisms - Maribacter sp. MJ134.
KEGG pathway mare00710
Class: Metabolism > Energy metabolism

[Modules complete in this genome]
  CAM (Crassulacean acid metabolism), dark (M00168)
